2-Oxocarboxylic acid metabolism - Mesobacillus jeotgali
KEGG pathway mjo01210
Organism: Mesobacillus jeotgali (Prokaryotes > Bacteria > Bacilli > Mesobacillus)
Derived from the reference map by orthology, which does not show that the pathway is active here.
Class: Pathway map

## Valine/isoleucine biosynthesis, pyruvate => valine / 2-oxobutanoate => isoleucine (module M00019, complete in this genome)
1. Pyruvate => (S)-2-Acetolactate. (S)-2-Acetolactate + CO2 <=> 2 Pyruvate (R00226, EC 2.2.1.6). Catalysed by acetolactate synthase I/II/III large subunit: ilvB (FOF60_02890), FOF60_10250, ilvB (FOF60_18225); acetolactate synthase I/III small subunit: ilvN (FOF60_02895), ilvN (FOF60_18220).
2. (S)-2-Acetolactate <=> 3-Hydroxy-3-methyl-2-oxobutanoic acid (R05071, EC 1.1.1.86). Catalysed by ketol-acid reductoisomerase: ilvC (FOF60_02900), ilvC (FOF60_18215).
3. 3-Hydroxy-3-methyl-2-oxobutanoic acid => (R)-2,3-Dihydroxy-3-methylbutanoate. (R)-2,3-Dihydroxy-3-methylbutanoate + NADP+ <=> 3-Hydroxy-3-methyl-2-oxobutanoic acid + NADPH + H+ (R04440, EC 1.1.1.86). Catalysed by ketol-acid reductoisomerase: ilvC.
  Alternative to steps 2-3: (S)-2-Acetolactate => (R)-2,3-Dihydroxy-3-methylbutanoate. (R)-2,3-Dihydroxy-3-methylbutanoate + NADP+ <=> (S)-2-Acetolactate + NADPH + H+ (R04439, EC 1.1.1.86). Catalysed by ketol-acid reductoisomerase: ilvC.
4. (R)-2,3-Dihydroxy-3-methylbutanoate => 3-Methyl-2-oxobutanoic acid. (R)-2,3-Dihydroxy-3-methylbutanoate <=> 3-Methyl-2-oxobutanoic acid + H2O (R04441, EC 4.2.1.9). Catalysed by dihydroxy-acid dehydratase: ilvD (FOF60_02885), ilvD (FOF60_15540).
5. 3-Methyl-2-oxobutanoic acid <=> L-Valine. L-Valine + 2-Oxoglutarate <=> 3-Methyl-2-oxobutanoic acid + L-Glutamate (R01214, EC 2.6.1.42). Catalysed by branched-chain amino acid aminotransferase: ilvE (FOF60_02880), ilvE (FOF60_18230).
6. New starting compound: 2-Oxobutanoate => (S)-2-Aceto-2-hydroxybutanoate. Pyruvate + 2-Oxobutanoate <=> (S)-2-Aceto-2-hydroxybutanoate + CO2 (R08648, EC 2.2.1.6). Catalysed by acetolactate synthase I/II/III large subunit: ilvB, FOF60_10250; acetolactate synthase I/III small subunit: ilvN.
7. (S)-2-Aceto-2-hydroxybutanoate <=> (R)-3-Hydroxy-3-methyl-2-oxopentanoate (R05069, EC 1.1.1.86). Catalysed by ketol-acid reductoisomerase: ilvC.
8. (R)-3-Hydroxy-3-methyl-2-oxopentanoate => (R)-2,3-Dihydroxy-3-methylpentanoate. (R)-2,3-Dihydroxy-3-methylpentanoate + NADP+ <=> (R)-3-Hydroxy-3-methyl-2-oxopentanoate + NADPH + H+ (R05068, EC 1.1.1.86). Catalysed by ketol-acid reductoisomerase: ilvC.
9. (R)-2,3-Dihydroxy-3-methylpentanoate => (S)-3-Methyl-2-oxopentanoic acid. (R)-2,3-Dihydroxy-3-methylpentanoate <=> (S)-3-Methyl-2-oxopentanoic acid + H2O (R05070, EC 4.2.1.9). Catalysed by dihydroxy-acid dehydratase: ilvD.
10. (S)-3-Methyl-2-oxopentanoic acid <=> L-Isoleucine. L-Isoleucine + 2-Oxoglutarate <=> (S)-3-Methyl-2-oxopentanoic acid + L-Glutamate (R02199, EC 2.6.1.42). Catalysed by branched-chain amino acid aminotransferase: ilvE.

## Citrate cycle, first carbon oxidation, oxaloacetate => 2-oxoglutarate (module M00010, complete in this genome)
1. Oxaloacetate + Acetyl-CoA => Citrate. Citrate + CoA <=> Acetyl-CoA + H2O + Oxaloacetate (R00351, EC 2.3.3.5). Catalysed by 2-methylcitrate synthase: citZ (FOF60_18570).
2. Citrate => Isocitrate. Citrate <=> cis-Aconitate + H2O (R01325, EC 4.2.1.3). Catalysed by aconitate hydratase A / 2-methylisocitrate dehydratase: acnA (FOF60_13195). Then: Isocitrate <=> cis-Aconitate + H2O (R01900, EC 4.2.1.3). Catalysed by aconitate hydratase A / 2-methylisocitrate dehydratase: acnA. Alternatively: Citrate <=> Isocitrate (R01324, EC 4.2.1.3). Catalysed by aconitate hydratase A / 2-methylisocitrate dehydratase: acnA.
3. Isocitrate => 2-Oxoglutarate. Isocitrate + NADP+ <=> Oxalosuccinate + NADPH + H+ (R01899, EC 1.1.1.42). Catalysed by isocitrate dehydrogenase: icd (FOF60_18565). Then: Oxalosuccinate <=> 2-Oxoglutarate + CO2 (R00268, EC 1.1.1.42). Catalysed by isocitrate dehydrogenase: icd. Alternatively: Isocitrate + NADP+ <=> 2-Oxoglutarate + CO2 + NADPH + H+ (R00267, EC 1.1.1.42). Catalysed by isocitrate dehydrogenase: icd.

## Ornithine biosynthesis, glutamate => ornithine (module M00028, complete in this genome)
1. L-Glutamate => N-Acetyl-L-glutamate. Acetyl-CoA + L-Glutamate <=> CoA + N-Acetyl-L-glutamate (R00259, EC 2.3.1.1). Catalysed by glutamate N-acetyltransferase / amino-acid N-acetyltransferase: argJ (FOF60_06515).
2. N-Acetyl-L-glutamate => N-Acetyl-L-glutamate 5-phosphate. ATP + N-Acetyl-L-glutamate <=> ADP + N-Acetyl-L-glutamate 5-phosphate (R02649, EC 2.7.2.8). Catalysed by acetylglutamate kinase: argB (FOF60_06520).
3. N-Acetyl-L-glutamate 5-phosphate => N-Acetyl-L-glutamate 5-semialdehyde. N-Acetyl-L-glutamate 5-semialdehyde + Orthophosphate + NADP+ <=> N-Acetyl-L-glutamate 5-phosphate + NADPH + H+ (R03443, EC 1.2.1.38). Catalysed by N-acetyl-gamma-glutamyl-phosphate reductase: argC (FOF60_06510).
4. N-Acetyl-L-glutamate 5-semialdehyde => N-Acetylornithine. N-Acetylornithine + 2-Oxoglutarate <=> N-Acetyl-L-glutamate 5-semialdehyde + L-Glutamate (R02283, EC 2.6.1.11). Catalysed by acetylornithine/N-succinyldiaminopimelate aminotransferase: FOF60_06525.
5. N-Acetylornithine => L-Ornithine. N-Acetylornithine + H2O <=> Acetate + L-Ornithine (R00669, EC 3.5.1.16). Catalysed by acetylornithine deacetylase: FOF60_15365. Alternatively: N-Acetylornithine + L-Glutamate <=> L-Ornithine + N-Acetyl-L-glutamate (R02282, EC 2.3.1.35). Catalysed by glutamate N-acetyltransferase / amino-acid N-acetyltransferase: argJ.

## Leucine biosynthesis, 2-oxoisovalerate => 2-oxoisocaproate (module M00432, complete in this genome)
1. 3-Methyl-2-oxobutanoic acid + Acetyl-CoA => alpha-Isopropylmalate. alpha-Isopropylmalate + CoA <=> Acetyl-CoA + 3-Methyl-2-oxobutanoic acid + H2O (R01213, EC 2.3.3.13). Catalysed by 2-isopropylmalate synthase: FOF60_18210.
2. alpha-Isopropylmalate => (2R,3S)-3-Isopropylmalate. alpha-Isopropylmalate <=> 2-Isopropylmaleate + H2O (R03968, EC 4.2.1.33). Catalysed by 3-isopropylmalate/(R)-2-methylmalate dehydratase large subunit: leuC (FOF60_18200); 3-isopropylmalate/(R)-2-methylmalate dehydratase small subunit: leuD (FOF60_18195). Then: (2R,3S)-3-Isopropylmalate <=> 2-Isopropylmaleate + H2O (R04001, EC 4.2.1.33). Catalysed by 3-isopropylmalate/(R)-2-methylmalate dehydratase large subunit: leuC; 3-isopropylmalate/(R)-2-methylmalate dehydratase small subunit: leuD.
3. (2R,3S)-3-Isopropylmalate => 4-Methyl-2-oxopentanoate. (2R,3S)-3-Isopropylmalate + NAD+ <=> (2S)-2-Isopropyl-3-oxosuccinate + NADH + H+ (R04426, EC 1.1.1.85). Catalysed by 3-isopropylmalate dehydrogenase: leuB (FOF60_18205). Then: 4-Methyl-2-oxopentanoate + CO2 <=> (2S)-2-Isopropyl-3-oxosuccinate (R01652). Non-enzymatic.

## Isoleucine biosynthesis, pyruvate => 2-oxobutanoate (module M00535, partly present)
1. Pyruvate => (R)-2-Methylmalate. Reaction R07399. No gene is listed for this step.
2. (R)-2-Methylmalate => 2-Methylmaleate. (R)-2-Methylmalate <=> 2-Methylmaleate + H2O (R03896, EC 4.2.1.35). Catalysed by 3-isopropylmalate/(R)-2-methylmalate dehydratase large subunit: leuC; 3-isopropylmalate/(R)-2-methylmalate dehydratase small subunit: leuD.
3. 2-Methylmaleate => D-erythro-3-Methylmalate. 2-Methylmaleate + H2O <=> D-erythro-3-Methylmalate (R03898, EC 4.2.1.35). Catalysed by 3-isopropylmalate/(R)-2-methylmalate dehydratase large subunit: leuC; 3-isopropylmalate/(R)-2-methylmalate dehydratase small subunit: leuD.
4. D-erythro-3-Methylmalate => 2-Oxobutanoate. 2-Oxobutanoate + CO2 + NADH + H+ <=> D-erythro-3-Methylmalate + NAD+ (R00994, EC 1.1.1.85). Catalysed by 3-isopropylmalate dehydrogenase: leuB.

## Further reactions
  L-Aspartate => 4-Phospho-L-aspartate. ATP + L-Aspartate <=> ADP + 4-Phospho-L-aspartate (R00480, EC 2.7.2.4). Catalysed by aspartate kinase: dapG (FOF60_09020), FOF60_18300.
  4-Phospho-L-aspartate => L-Aspartate 4-semialdehyde. L-Aspartate 4-semialdehyde + Orthophosphate + NADP+ <=> 4-Phospho-L-aspartate + NADPH + H+ (R02291, EC 1.2.1.11). Catalysed by aspartate-semialdehyde dehydrogenase: asd (FOF60_09015).
  Links 2-Oxoglutarate + L-Phenylalanine and L-Glutamate + Phenylpyruvate. L-Phenylalanine + 2-Oxoglutarate <=> Phenylpyruvate + L-Glutamate (R00694, EC 2.6.1.1). Catalysed by aspartate aminotransferase: FOF60_15885.
  Links 2-Oxoglutarate + L-Tyrosine and L-Glutamate + 3-(4-Hydroxyphenyl)pyruvate. L-Tyrosine + 2-Oxoglutarate <=> 3-(4-Hydroxyphenyl)pyruvate + L-Glutamate (R00734, EC 2.6.1.1). Catalysed by aspartate aminotransferase: FOF60_15885.
  2-Oxoglutarate => Succinyl-CoA. 2 Reduced ferredoxin + Succinyl-CoA + CO2 + 2 H+ <=> 2 Oxidized ferredoxin + 2-Oxoglutarate + CoA (R01197, EC 1.2.7.11, 1.2.7.3). Catalysed by 2-oxoglutarate/2-oxoacid ferredoxin oxidoreductase subunit alpha: FOF60_05500, FOF60_09145; 2-oxoglutarate/2-oxoacid ferredoxin oxidoreductase subunit beta: FOF60_05505, FOF60_09150; 2-oxoglutarate ferredoxin oxidoreductase subunit delta: FOF60_05495; 2-oxoglutarate ferredoxin oxidoreductase subunit gamma: FOF60_05510.
  2-Oxoglutarate => Succinyl-CoA. 2-Oxoglutarate + CoA + NAD+ <=> Succinyl-CoA + CO2 + NADH + H+ (R08549, EC 1.2.1.105). Catalysed by 2-oxoglutarate dehydrogenase E1 component: sucA (FOF60_14975); dihydrolipoyl dehydrogenase: lpdA (FOF60_07900), lpdA (FOF60_16740); 2-oxoglutarate dehydrogenase E2 component (dihydrolipoamide succinyltransferase): odhB (FOF60_14970).
  2-Oxoadipate => Glutaryl-CoA. 2-Oxoadipate + CoA + NAD+ <=> Glutaryl-CoA + CO2 + NADH + H+ (R01933, EC 1.2.1.-). Catalysed by dihydrolipoyl dehydrogenase: lpdA; 2-oxoglutarate dehydrogenase E2 component (dihydrolipoamide succinyltransferase): odhB.
  Pyruvate => Acetyl-CoA. Pyruvate + CoA + NAD+ <=> Acetyl-CoA + CO2 + NADH + H+ (R00209, EC 1.2.1.104). Catalysed by pyruvate dehydrogenase E1 component subunit alpha: pdhA (FOF60_07885), pdhA (FOF60_09440); pyruvate dehydrogenase E1 component subunit beta: FOF60_07890; dihydrolipoyl dehydrogenase: lpdA; pyruvate dehydrogenase E2 component (dihydrolipoyllysine-residue acetyltransferase): FOF60_07895.
  Pyruvate => Acetyl-CoA. 2 Reduced ferredoxin + Acetyl-CoA + CO2 + 2 H+ <=> 2 Oxidized ferredoxin + Pyruvate + CoA (R01196, EC 1.2.7.1, 1.2.7.11). Catalysed by pyruvate ferredoxin oxidoreductase alpha subunit: FOF60_07515; pyruvate ferredoxin oxidoreductase gamma subunit: FOF60_07510; 2-oxoglutarate/2-oxoacid ferredoxin oxidoreductase subunit alpha: FOF60_05500, FOF60_09145; 2-oxoglutarate/2-oxoacid ferredoxin oxidoreductase subunit beta: FOF60_05505, FOF60_09150.
  3-Methyl-2-oxobutanoic acid => 2-Methylpropanoyl-CoA. 3-Methyl-2-oxobutanoic acid + CoA + NAD+ <=> 2-Methylpropanoyl-CoA + CO2 + NADH + H+ (R01210, EC 1.2.1.25). Catalysed by 2-oxoisovalerate dehydrogenase E1 component subunit alpha: FOF60_16735; 2-oxoisovalerate dehydrogenase E1 component subunit beta: FOF60_09445, FOF60_16730; dihydrolipoyl dehydrogenase: lpdA; 2-oxoisovalerate dehydrogenase E2 component (dihydrolipoyl transacylase): FOF60_16725.
  2-Oxobutanoate => Propanoyl-CoA. 2 Oxidized ferredoxin + 2-Oxobutanoate + CoA <=> 2 Reduced ferredoxin + Propanoyl-CoA + CO2 + 2 H+ (R01199, EC 1.2.7.1). Catalysed by pyruvate ferredoxin oxidoreductase alpha subunit: FOF60_07515; pyruvate ferredoxin oxidoreductase gamma subunit: FOF60_07510.
  2-Oxobutanoate <=> (S)-2-Aminobutanoate. (S)-2-Aminobutanoate + 2-Oxoglutarate <=> 2-Oxobutanoate + L-Glutamate (R10991, EC 2.6.1.42). Catalysed by branched-chain amino acid aminotransferase: ilvE.
  (S)-3-Methyl-2-oxopentanoic acid => (S)-2-Methylbutanoyl-CoA. (S)-3-Methyl-2-oxopentanoic acid + CoA + NAD+ <=> (S)-2-Methylbutanoyl-CoA + CO2 + NADH + H+ (R03171, EC 1.2.1.25). Catalysed by 2-oxoisovalerate dehydrogenase E1 component subunit alpha: FOF60_16735; 2-oxoisovalerate dehydrogenase E1 component subunit beta: FOF60_09445, FOF60_16730; dihydrolipoyl dehydrogenase: lpdA; 2-oxoisovalerate dehydrogenase E2 component (dihydrolipoyl transacylase): FOF60_16725.
  Oxaloacetate <=> L-Aspartate. L-Aspartate + 2-Oxoglutarate <=> Oxaloacetate + L-Glutamate (R00355, EC 2.6.1.1). Catalysed by aspartate aminotransferase: FOF60_15885.
  alpha-Isopropylmalate => (2R,3S)-3-Isopropylmalate. (2R,3S)-3-Isopropylmalate <=> alpha-Isopropylmalate (R10170, EC 4.2.1.33). Catalysed by 3-isopropylmalate/(R)-2-methylmalate dehydratase large subunit: leuC; 3-isopropylmalate/(R)-2-methylmalate dehydratase small subunit: leuD.
  (2R,3S)-3-Isopropylmalate => 4-Methyl-2-oxopentanoate. (2R,3S)-3-Isopropylmalate + NAD+ <=> 4-Methyl-2-oxopentanoate + CO2 + NADH + H+ (R10052, EC 1.1.1.85). Catalysed by 3-isopropylmalate dehydrogenase: leuB.
  4-Methyl-2-oxopentanoate <=> L-Leucine. L-Leucine + 2-Oxoglutarate <=> 4-Methyl-2-oxopentanoate + L-Glutamate (R01090, EC 2.6.1.42). Catalysed by branched-chain amino acid aminotransferase: ilvE.
  4-Methyl-2-oxopentanoate => 3-Methylbutanoyl-CoA. 4-Methyl-2-oxopentanoate + CoA + NAD+ <=> 3-Methylbutanoyl-CoA + CO2 + NADH + H+ (R01651, EC 1.2.1.25). Catalysed by 2-oxoisovalerate dehydrogenase E1 component subunit alpha: FOF60_16735; 2-oxoisovalerate dehydrogenase E1 component subunit beta: FOF60_09445, FOF60_16730; dihydrolipoyl dehydrogenase: lpdA; 2-oxoisovalerate dehydrogenase E2 component (dihydrolipoyl transacylase): FOF60_16725.
  2-(2'-Methylthio)ethylmalic acid <=> 3-(2'-Methylthio)ethylmalic acid (R08620, EC 4.2.1.170). Catalysed by 3-isopropylmalate/(R)-2-methylmalate dehydratase large subunit: leuC.
  Links 2-Oxo-5-methylthiopentanoic acid and Homomethionine. 2-Oxo-5-methylthiopentanoic acid + L-Amino acid <=> Homomethionine + 2-Oxo acid (R08622, EC 2.6.1.-). Catalysed by branched-chain amino acid aminotransferase: ilvE.
  2-(3'-Methylthio)propylmalic acid <=> 3-(3'-Methylthio)propylmalic acid (R08624, EC 4.2.1.170). Catalysed by 3-isopropylmalate/(R)-2-methylmalate dehydratase large subunit: leuC.
  Links 2-Oxo-6-methylthiohexanoic acid and Dihomomethionine. 2-Oxo-6-methylthiohexanoic acid + L-Amino acid <=> Dihomomethionine + 2-Oxo acid (R08626, EC 2.6.1.-). Catalysed by branched-chain amino acid aminotransferase: ilvE.
  2-(4'-Methylthio)butylmalic acid <=> 3-(4'-Methylthio)butylmalic acid (R08628, EC 4.2.1.170). Catalysed by 3-isopropylmalate/(R)-2-methylmalate dehydratase large subunit: leuC.
  2-(5'-Methylthio)pentylmalic acid <=> 3-(5'-Methylthio)pentylmalic acid (R08634, EC 4.2.1.170). Catalysed by 3-isopropylmalate/(R)-2-methylmalate dehydratase large subunit: leuC.
  2-(6'-Methylthio)hexylmalic acid <=> 3-(6'-Methylthio)hexylmalic acid (R08641, EC 4.2.1.170). Catalysed by 3-isopropylmalate/(R)-2-methylmalate dehydratase large subunit: leuC.
  2-(7'-Methylthio)heptylmalic acid <=> 3-(7'-Methylthio)heptylmalic acid (R08645, EC 4.2.1.170). Catalysed by 3-isopropylmalate/(R)-2-methylmalate dehydratase large subunit: leuC.

## Modules complete in this genome
  Valine/isoleucine biosynthesis, pyruvate => valine / 2-oxobutanoate => isoleucine (M00019)
  Ornithine biosynthesis, glutamate => ornithine (M00028)
  Citrate cycle, first carbon oxidation, oxaloacetate => 2-oxoglutarate (M00010)
  Citrate cycle, second carbon oxidation, 2-oxoglutarate => oxaloacetate (M00011)
  Leucine biosynthesis, 2-oxoisovalerate => 2-oxoisocaproate (M00432)
  Pyruvate oxidation, pyruvate => acetyl-CoA (M00307)
